AGORA2 Pseudomonas aeruginosa DQ8: Nucleotide sugar metabolism
Organism: Pseudomonas aeruginosa DQ8
4 reactions and 7 genes.
Reactions are grouped by the subsystem they have in other AGORA2 strains.

- D-Glucose 1-phosphate + GTP + H+ -> GDP-glucose + Diphosphate in the cytoplasm. GTP:alpha-D-glucose-1-phosphate guanylyltransferase, encoded by B350_RS0105540 or WP_003091155.1.
- CDP-3,6-dideoxy-D-glucose <-> CDP-3,6-dideoxy-D-mannose in the cytoplasm. CDP-3,6-dideoxy-D-glucose 2-epimerase, encoded by WP_019396940.1.
- dTTP + D-Glucose 1-phosphate + H+ -> dTDP-glucose(2-) + Diphosphate in the cytoplasm. Glucose-1-Phosphate Thymidylyltransferase (EC 2.7.7.24), encoded by WP_004352411.1 or B350_RS0119585.
- dTDP-glucose(2-) -> dTDP-4-dehydro-6-deoxy-alpha-D-glucose(2-) + H2O in the cytoplasm. DTDPglucose 4, 6-Dehydratase (EC 4.2.1.46), encoded by B350_RS0119575 or WP_003096179.1.

Genes: B350_RS0105540, WP_003091155.1, WP_019396940.1, WP_004352411.1, B350_RS0119585, B350_RS0119575, WP_003096179.1